Cardiolipin Biosynthesis CL(16:0/i-16:0/20:0/i-21:0) (SMP0208581)

Organism: Homo sapiens
Category: Metabolic

Description:
Cardiolipin (CL) is an important component of the inner mitochondrial membrane where it constitutes about 20% of the total lipid composition. It is essential for the optimal function of numerous enzymes that are involved in mitochondrial energy metabolism (Wikipedia). Cardiolipin biosynthesis occurs mainly in the mitochondria, but there also exists an alternative synthesis route for CDP-diacylglycerol that takes place in the endoplasmic reticulum. This second route may supplement this pathway. All membrane-localized enzymes are coloured dark green in the image. First, dihydroxyacetone phosphate (or glycerone phosphate) from glycolysis is used by the cytosolic enzyme glycerol-3-phosphate dehydrogenase [NAD(+)] to synthesize sn-glycerol 3-phosphate. Second, the mitochondrial outer membrane enzyme glycerol-3-phosphate acyltransferase esterifies an acyl-group to the sn-1 position of sn-glycerol 3-phosphate to form 1-acyl-sn-glycerol 3-phosphate (lysophosphatidic acid or LPA). Third, the enzyme 1-acyl-sn-glycerol-3-phosphate acyltransferase converts LPA into phosphatidic acid (PA or 1,2-diacyl-sn-glycerol 3-phosphate) by esterifying an acyl-group to the sn-2 position of the glycerol backbone. PA is then transferred to the inner mitochondrial membrane to continue cardiolipin synthesis. Fourth, magnesium-dependent phosphatidate cytidylyltransferase catalyzes the conversion of PA into CDP-diacylglycerol. Fifth, CDP-diacylglycerol--glycerol-3-phosphate 3-phosphatidyltransferase synthesizes phosphatidylglycerophosphate (PGP). Sixth, phosphatidylglycerophosphatase and protein-tyrosine phosphatase dephosphorylates PGP to form phosphatidylglycerol (PG). Last, cardiolipin synthase catalyzes the synthesis of cardiolipin by transferring a phosphatidyl group from a second CDP-diacylglycerol to PG. It requires a divalent metal cation cofactor.

References:
PMID 16678169, PMID 21173190, PMID 22409430, PMID 18238778, PMID 16460752, PMID 24549054, PMID 7772607, PMID 14702039, PMID 17974005